Published model AraGEM: Glycosylphosphatidylinositol (GPI)-anchor biosynthesis
Organism: Arabidopsis thaliana
3 reactions and 22 genes.
The model file names no subsystems; reactions are grouped by the subsystem or pathway that their identifiers have in BiGG, VMH, KEGG or MetaCyc, so a group may be only a fragment of its pathway.

- 1-Phosphatidyl-D-myo-inositol + UDP-N-acetyl-D-glucosamine -> G00143 + UDP in the cytosol. phosphatidylinositolglycan synthase family protein, encoded by SETH2 [AT3G45100].
- Dolichyl phosphate D-mannose + G00145 -> Dolichyl phosphate + G00146 in the cytosol. mannosyltransferase family, encoded by CALS1 [AT1G05570] or AT1G11880 or AT1G14070 or FUT6 [AT1G14080] or EBS3 [AT1G16900] or EBS1 [AT1G71220] or FUT13 [AT1G71990] or AT1G78800 or FUT2 [AT2G03210] or CALS5 [AT2G13680] or FUT10 [AT2G15350] or FUT5 [AT2G15370] or LEW3 [AT2G40190] or AT2G44660 or GAUT9 [AT3G02350] or QUA1 [AT3G25140] or SQD2 [AT5G01220] or ALG10 [AT5G02410] or AT5G14850 or PNT1 [AT5G22130] or AT5G38460.
- Dolichyl phosphate D-mannose + G00148 -> Dolichyl phosphate + G00149 in the cytosol. mannosyltransferase, putative, encoded by CALS1 [AT1G05570] or AT1G11880 or AT1G14070 or FUT6 [AT1G14080] or EBS3 [AT1G16900] or EBS1 [AT1G71220] or FUT13 [AT1G71990] or AT1G78800 or FUT2 [AT2G03210] or CALS5 [AT2G13680] or FUT10 [AT2G15350] or FUT5 [AT2G15370] or LEW3 [AT2G40190] or AT2G44660 or GAUT9 [AT3G02350] or QUA1 [AT3G25140] or SQD2 [AT5G01220] or ALG10 [AT5G02410] or AT5G14850 or PNT1 [AT5G22130] or AT5G38460.

Genes: SETH2, CALS1, AT1G11880, AT1G14070, FUT6, EBS3, EBS1, FUT13, AT1G78800, FUT2, CALS5, FUT10, FUT5, LEW3, AT2G44660, GAUT9, QUA1, SQD2, ALG10, AT5G14850, PNT1, AT5G38460